Citric Acid Cycle in Escherichia coli str. K-12 substr. MG1655
Subsystem of m9-EX_fru_e:10.0Context_Model (extrevaro/e-merlin), a genome-scale metabolic model of Escherichia coli str. K-12 substr. MG1655. It holds 12 reactions and 21 genes.
The model file names no subsystems; reactions are grouped by the subsystem or pathway that their identifiers have in BiGG, VMH, KEGG or MetaCyc, so a group may be only a fragment of its pathway.

reaction | equation | compartment | EC | gene rule | PMID
Fumarate reductase | Fumarate + Menaquinol 8 => Menaquinone 8 + Succinate | cytosol | - | frdD [b4151] and frdC [b4152] and frdB [b4153] and frdA [b4154] | -
Succinyl-CoA synthetase (ADP-forming) | ATP C10H12N5O13P3 + CoA + Succinate <=> ADP C10H12N5O10P2 + Phosphate + Succinyl-CoA | cytosol | 6.2.1.5 | sucC [b0728] and sucD [b0729] | -
Fumarate reductase | 2-Demethylmenaquinol 8 + Fumarate => 2-Demethylmenaquinone 8 + Succinate | cytosol | 1.3.99.1 | frdD [b4151] and frdC [b4152] and frdB [b4153] and frdA [b4154] | -
Fumarase | Fumarate + H2O <=> L-Malate | cytosol | 4.2.1.2 | fumC [b1611] or fumA [b1612] or fumB [b4122] | -
Malate dehydrogenase | L-Malate + NAD+ <=> H+ + NADH + Oxaloacetate | cytosol | 1.1.1.299, 1.1.1.37 | mdh [b3236] | -
Citrate synthase | Acetyl-CoA + H2O + Oxaloacetate => Citrate + CoA + H+ | cytosol | 2.3.3.1, 2.3.3.16, 2.3.3.3 | gltA [b0720] | -
Aconitase (half-reaction A, Citrate hydro-lyase) | Citrate <=> Cis-Aconitate + H2O | cytosol | 4.2.1.3 | acnB [b0118] or acnA [b1276] | -
Aconitase (half-reaction B, Isocitrate hydro-lyase) | Cis-Aconitate + H2O <=> Isocitrate | cytosol | 4.2.1.3 | acnB [b0118] or acnA [b1276] | -
Isocitrate dehydrogenase (NADP) | Isocitrate + NADP+ <=> 2-Oxoglutarate + CO2 + NADPH | cytosol | 1.1.1.42 | icd [b1136] | -
2-Oxogluterate dehydrogenase | 2-Oxoglutarate + CoA + NAD+ => CO2 + NADH + Succinyl-CoA | cytosol | 1.2.1.52, 1.2.4.2, 1.8.1.4 | lpd [b0116] and sucA [b0726] and sucB [b0727] | -
Citrate lyase | Citrate => Acetate + Oxaloacetate | cytosol | 4.1.3.6 | citX [b0614] and citF [b0615] and citE [b0616] and citD [b0617] | -
Malate oxidase | L-Malate + O2 <=> Hydrogen peroxide + Oxaloacetate | cytosol | 1.1.5.4 | - | -

Genes: acnB, acnA, lpd, sucA, sucB, citX, citF, citE, citD, gltA, frdD, frdC, frdB, frdA, fumC, fumA, fumB, icd, mdh, sucC, sucD